One subsystem of Genome-scale model of Yarrowia lipolytica W29 (yhong075-sketch/iyali26_gem), a genome-scale metabolic model of Yarrowia lipolytica: 5 reactions and 10 genes.

reaction | equation | compartment | EC | gene rule | PMID
2-phenylacetamide amidohydrolase | H2O + 2 -> ammonium + Phenylacetic_acid | cytoplasm | 3.5.1.4 | YALI1_E41276g or YALI1_F21875g | -
Phenethylamine:oxygen oxidoreductase (deaminating) | H2O + oxygen + Phenethylamine <-> ammonium + hydrogen peroxide + phenylacetaldehyde | cytoplasm | 1.4.3.- | YALI1_C25512g or YALI1_C31510g | -
Phenylacetaldehyde:NAD+ oxidoreductase | H2O + NAD + phenylacetaldehyde -> 2 H+_p+1 + NADH + Phenylacetic acid | cytoplasm | 1.2.1.19, 1.2.1.3, 1.2.1.5, 1.2.1.39 | YALI1_D10197g or YALI1_F06858g | -
phenylpyruvate decarboxylase | H+_p+1 + keto-phenylpyruvate -> CO2 + phenylacetaldehyde | cytoplasm | 4.1.1.43, 2.2.1.6 | YALI1_D12832g or YALI1_C00293g or YALI1_D08884g | -
NO NAME | H+_p+1 + oxygen + NADH + Phenylacetic acid -> H2O + NAD + 2-Hydroxyphenylacetate | cytoplasm | - | YALI1_F05415g | -

Genes: YALI1_D12832g, YALI1_C00293g, YALI1_D08884g, YALI1_E41276g, YALI1_F21875g, YALI1_C25512g, YALI1_C31510g, YALI1_F05415g, YALI1_D10197g, YALI1_F06858g

Subsystem: Phenylalanine metabolism